Cardiolipin Biosynthesis CL(10:0/10:0/18:2(9Z,11Z)/23:0) (SMP0597094)

Organism: Rattus norvegicus
Category: Metabolite Pathway / Metabolic
Propagated by homology from SMP0175520

Summary:
Cardiolipin (CL) is an important component of the inner mitochondrial membrane where it constitutes about 20% of the total lipid composition. It is essential for the optimal function of numerous enzymes that are involved in mitochondrial energy metabolism (Wikipedia). Cardiolipin biosynthesis occurs mainly in the mitochondria, but there also exists an alternative synthesis route for CDP-diacylglycerol that takes place in the endoplasmic reticulum. This second route may supplement this pathway. All membrane-localized enzymes are coloured dark green in the image. First, dihydroxyacetone phosphate (or glycerone phosphate) from glycolysis is used by the cytosolic enzyme glycerol-3-phosphate dehydrogenase [NAD(+)] to synthesize sn-glycerol 3-phosphate. Second, the mitochondrial outer membrane enzyme glycerol-3-phosphate acyltransferase esterifies an acyl-group to the sn-1 position of sn-glycerol 3-phosphate to form 1-acyl-sn-glycerol 3-phosphate (lysophosphatidic acid or LPA). Third, the enzyme 1-acyl-sn-glycerol-3-phosphate acyltransferase converts LPA into phosphatidic acid (PA or 1,2-diacyl-sn-glycerol 3-phosphate) by esterifying an acyl-group to the sn-2 position of the glycerol backbone. PA is then transferred to the inner mitochondrial membrane to continue cardiolipin synthesis. Fourth, magnesium-dependent phosphatidate cytidylyltransferase catalyzes the conversion of PA into CDP-diacylglycerol. Fifth, CDP-diacylglycerol--glycerol-3-phosphate 3-phosphatidyltransferase synthesizes phosphatidylglycerophosphate (PGP). Sixth, phosphatidylglycerophosphatase and protein-tyrosine phosphatase dephosphorylates PGP to form phosphatidylglycerol (PG). Last, cardiolipin synthase catalyzes the synthesis of cardiolipin by transferring a phosphatidyl group from a second CDP-diacylglycerol to PG. It requires a divalent metal cation cofactor.

References:
PMID 15057822, PMID 22673903, PMID 15489334, PMID 15632090